Pathway: C5-Branched dibasic acid metabolism - Cycloclasticus sp. PY97N
KEGG pathway cyy00660
Organism: Cycloclasticus sp. PY97N (Prokaryotes > Bacteria > other Gammaproteobacteria > Cycloclasticus)
The steps and any description are KEGG's general ones. This genome's genes are matched to them by orthology.
Only part of this genome's gene assignments is listed here.
Class: Metabolism > Carbohydrate metabolism

Isoleucine biosynthesis, pyruvate => 2-oxobutanoate (module M00535, complete in this genome):
1) Pyruvate => (R)-2-Methylmalate. Reaction R07399.
2) (R)-2-Methylmalate <=> 2-Methylmaleate. (R)-2-Methylmalate <=> 2-Methylmaleate + H2O (R03896, EC 4.2.1.35). Catalysed by 3-isopropylmalate/(R)-2-methylmalate dehydratase large subunit: leuC (CPC19_11460); 3-isopropylmalate/(R)-2-methylmalate dehydratase small subunit: leuD (CPC19_11455).
3) 2-Methylmaleate <=> D-erythro-3-Methylmalate. 2-Methylmaleate + H2O <=> D-erythro-3-Methylmalate (R03898, EC 4.2.1.35). Catalysed by 3-isopropylmalate/(R)-2-methylmalate dehydratase large subunit: leuC; 3-isopropylmalate/(R)-2-methylmalate dehydratase small subunit: leuD.
4) D-erythro-3-Methylmalate <=> 2-Oxobutanoate. 2-Oxobutanoate + CO2 + NADH + H+ <=> D-erythro-3-Methylmalate + NAD+ (R00994, EC 1.1.1.85). Catalysed by 3-isopropylmalate dehydrogenase: leuB (CPC19_11445).

Further reactions:
* Pyruvate => (S)-2-Acetolactate. (S)-2-Acetolactate + CO2 <=> 2 Pyruvate (R00226, EC 2.2.1.6). Catalysed by acetolactate synthase I/III small subunit: CPC19_00440.
* Itaconate <=> Itaconyl-CoA. ATP + Itaconate + CoA <=> ADP + Orthophosphate + Itaconyl-CoA (R02404, EC 6.2.1.5). Catalysed by succinyl-CoA synthetase alpha subunit: CPC19_11635; succinyl-CoA synthetase beta subunit: CPC19_11640.

Modules complete in this genome:
* Isoleucine biosynthesis, pyruvate => 2-oxobutanoate (M00535)
